DNA replication - Candidatus Hodgkinia cicadicola TETUND1
KEGG pathway hcc03030
Organism: Candidatus Hodgkinia cicadicola TETUND1 (Prokaryotes > Bacteria > Alphaproteobacteria > Hodgkinia)
Genes are placed on KEGG's reference pathway by orthology. The organism may not use every step.
Only part of this genome's gene assignments is listed here.
Class: Genetic Information Processing > Replication and repair

Genes
dnaE1 (HCTETUND1_040): DNA polymerase III subunit alpha [K02337; EC 2.7.7.7]
